Pathway: D-Amino acid metabolism - Shigella dysenteriae Sd197
KEGG pathway sdy00470
Organism: Shigella dysenteriae Sd197 (Prokaryotes > Bacteria > Enterobacteria > Shigella)
Genes are placed on KEGG's reference pathway by orthology. The organism may not use every step.
Class: Metabolism > Metabolism of other amino acids

Reactions
L-Arginine <=> D-Arginine (R00567, EC 5.1.1.10). Catalysed by amino-acid racemase: ygeA (SDY_3057).
L-Alanine <=> D-Alanine (R00401, EC 5.1.1.1). Catalysed by alanine racemase: alr (SDY_4521).
D-Alanine => D-Alanyl-D-alanine. ATP + 2 D-Alanine <=> ADP + Orthophosphate + D-Alanyl-D-alanine (R01150, EC 6.3.2.4). Catalysed by D-alanine-D-alanine ligase: ddlB (SDY_0122), ddlA (SDY_0365).
L-Glutamine <=> D-Glutamine (R00579, EC 5.1.1.10). Catalysed by amino-acid racemase: ygeA.
D-Glutamine => D-Glutamate. D-Glutamine + H2O <=> D-Glutamate + Ammonia (R01579, EC 3.5.1.2). Catalysed by glutaminase: yneH (SDY_1631).
D-Glutamate => UDP-N-acetylmuramoyl-L-alanyl-D-glutamate. ATP + UDP-N-acetylmuramoyl-L-alanine + D-Glutamate <=> ADP + Orthophosphate + UDP-N-acetylmuramoyl-L-alanyl-D-glutamate (R02783, EC 6.3.2.9). Catalysed by UDP-N-acetylmuramoylalanine--D-glutamate ligase: murD (SDY_0118).
N-Acetyl-D-glutamate <=> N-Acetyl-L-glutamate (R13097, EC 5.1.1.25). Catalysed by L-Ala-D/L-Glu epimerase / N-acetyl-D-glutamate racemase: ycjG (SDY_1403).
L-Glutamate <=> D-Glutamate (R00260, EC 5.1.1.3). Catalysed by glutamate racemase: murI (SDY_3761).
L-Serine <=> D-Serine (R00589, EC 5.1.1.10). Catalysed by amino-acid racemase: ygeA.
D-Serine <=> Pyruvate. D-Serine <=> Pyruvate + Ammonia (R00221, EC 4.3.1.18). Catalysed by D-serine dehydratase: dsdA (SDY_2561).
L-Ornithine <=> D-Ornithine (R00672, EC 5.1.1.10). Catalysed by amino-acid racemase: ygeA.
D-Phenylalanine => Phenylpyruvate. D-Phenylalanine + H2O + Quinone <=> Phenylpyruvate + Ammonia + Hydroquinone (R01374, EC 1.4.5.1). Catalysed by D-amino-acid dehydrogenase: dadA (SDY_1226).
L-Cysteine <=> D-Cysteine (R00903, EC 5.1.1.10). Catalysed by amino-acid racemase: ygeA.
D-Cysteine => Pyruvate. D-Cysteine + H2O <=> Hydrogen sulfide + Ammonia + Pyruvate (R01874, EC 4.4.1.15). Catalysed by D-cysteine desulfhydrase: yedO (SDY_1098).
LL-2,6-Diaminoheptanedioate <=> meso-2,6-Diaminoheptanedioate (R02735, EC 5.1.1.7). Catalysed by diaminopimelate epimerase: dapF (SDY_3936).
meso-2,6-Diaminoheptanedioate => L-Lysine. meso-2,6-Diaminoheptanedioate <=> L-Lysine + CO2 (R00451, EC 4.1.1.20). Catalysed by diaminopimelate decarboxylase: lysA (SDY_3055).
L-Lysine <=> D-Lysine (R00460, EC 5.1.1.10). Catalysed by amino-acid racemase: ygeA.
